ModelinRefCondition_mgdg183_6_9_12_c (bgoli/cbmpy-dev): Purine and Pyrimidine Biosynthesis
Organism: an organism or community that the file does not name
17 reactions.
The model file names no subsystems; reactions are grouped by the subsystem or pathway that their identifiers have in BiGG, VMH, KEGG or MetaCyc, so a group may be only a fragment of its pathway.

reaction | equation | compartment | EC | gene rule | PMID
CTP synthase (glutamine) | ATP + H2O + L-Glutamine + UTP -> ADP + 2 H+ + Phosphate + L-Glutamate + CTP | cytosol | 6.3.4.2 | - | -
aspartate carbamoyltransferase | L-Aspartate + Carbamoyl phosphate -> H+ + Phosphate + N-Carbamoyl-L-aspartate | cytosol | 2.1.3.2 | - | -
dihydroorotase | H2O + (S)-Dihydroorotate <-> H+ + N-Carbamoyl-L-aspartate | cytosol | 3.5.2.3 | - | -
adenylosuccinate lyase | (S)-2-[5-Amino-1-(5-phospho-D-ribosyl)imidazole-4-carboxamido]succinate <-> 5-Amino-1-(5-Phospho-D-ribosyl)imidazole-4-carboxamide + Fumarate | cytosol | 4.3.2.2 | - | -
phosphoribosylaminoimidazolecarboxamide formyltransferase | 5-Amino-1-(5-Phospho-D-ribosyl)imidazole-4-carboxamide + 10-Formyltetrahydrofolate <-> 5-Formamido-1-(5-phospho-D-ribosyl)imidazole-4-carboxamide + 5,6,7,8-Tetrahydrofolate | cytosol | 2.1.2.3 | - | -
IMP cyclohydrolase | H2O + IMP <-> 5-Formamido-1-(5-phospho-D-ribosyl)imidazole-4-carboxamide | cytosol | 2.1.2.3, 3.5.4.10 | - | -
phosphoribosylglycinamide formyltransferase | 10-Formyltetrahydrofolate + N1-(5-Phospho-D-ribosyl)glycinamide <-> H+ + 5,6,7,8-Tetrahydrofolate + N2-Formyl-N1-(5-phospho-D-ribosyl)glycinamide | cytosol | 2.1.2.2 | - | -
phosphoribosylformylglycinamidine synthase | ATP + H2O + L-Glutamine + N2-Formyl-N1-(5-phospho-D-ribosyl)glycinamide -> ADP + H+ + Phosphate + L-Glutamate + 2-(Formamido)-N1-(5-phospho-D-ribosyl)acetamidine | cytosol | 6.3.5.3 | - | -
phosphoribosylaminoimidazole synthase | ATP + 2-(Formamido)-N1-(5-phospho-D-ribosyl)acetamidine -> ADP + 2 H+ + Phosphate + 5-amino-1-(5-phospho-D-ribosyl)imidazole | cytosol | 6.3.3.1 | - | -
adenylsuccinate lyase | N6-(1,2-Dicarboxyethyl)-AMP <-> AMP + Fumarate | cytosol | 4.3.2.2 | - | -
IMP dehydrogenase | NAD+ + H2O + IMP -> H+ + NADH + Xanthosine 5'-phosphate | cytosol | 1.1.1.205 | - | -
GMP synthase | ATP + Ammonium + Xanthosine 5'-phosphate -> 2 H+ + Diphosphate + AMP + GMP | cytosol | 6.3.5.2 | - | -
GMP synthase | ATP + H2O + L-Glutamine + Xanthosine 5'-phosphate -> 2 H+ + Diphosphate + L-Glutamate + AMP + GMP | cytosol | 6.3.5.2 | - | -
adenylosuccinate synthase | GTP + L-Aspartate + IMP -> 2 H+ + Phosphate + N6-(1,2-Dicarboxyethyl)-AMP + GDP | cytosol | 6.3.4.4 | - | -
orotidine-5'-phosphate decarboxylase | H+ + Orotidine 5'-phosphate -> CO2 + UMP | cytosol | 4.1.1.23 | - | -
orotate phosphoribosyltransferase | Diphosphate + Orotidine 5'-phosphate <-> 5-Phospho-alpha-D-ribose 1-diphosphate + Orotate | cytosol | 2.4.2.10 | - | -
glutamine phosphoribosyldiphosphate amidotransferase | H2O + L-Glutamine + 5-Phospho-alpha-D-ribose 1-diphosphate -> Diphosphate + L-Glutamate + 5-Phospho-beta-D-ribosylamine | cytosol | 2.4.2.14 | - | -